Menaquinol Biosythesis (SMP0464857)

Organism: Fusobacterium periodonticum 1_1_41FAA
Category: Metabolite Pathway / Metabolic
Propagated by homology from SMP0001911

Description:
Menaquinol biosynthesis starts with chorismate being metabolized into isochorismate through a isochorismate synthase. Isochorismate then interacts with 2-oxoglutare and a hydrogen ion through a 2-succinyl-5-enolpyruvyl-6-hydroxy-3-cyclohexene-1-carboxylate synthase resulting in the release of a carbon dioxide and a 2-succinyl-5-enolpyruvyl-6-hydroxy-3-cyclohexene-1-carboxylate. The latter compound then interacts with (1R,6R)-2-succinyl-6-hydroxy-2,4-cyclohexadiene-1-carboxylate synthase resulting in the release of a pyruvate and a (1R,6R)-6-hydroxy-2-succinylcyclohexa-2,4-diene-1-carboxylate. This compound is the dehydrated through a o-succinylbenzoate synthase resulting in the release of a water molecule and a 2-succinylbenzoate. This compound then interacts with a coenzyme A and an ATP through a o-succinylbenzoate CoA ligase resulting in the release of a diphosphate, a AMP and a succinylbenzoyl-CoA. The latter compound interacts with a hydrogen ion through a 1,4-dihydroxy-2-naphthoyl-CoA synthase resulting in the release of a water molecule or a 1,4-dihydroxy-2-naphthoyl-CoA. This compound then interacts with water through a 1,4-dihydroxy-2-naphthoyl-CoA thioesterase resulting in the release of a coenzyme A, a hydrogen ion and a 1,4-dihydroxy-2-naphthoate. The 1,4-dihydroxy-2-naphthoate can interact with either farnesylfarnesylgeranyl-PP or octaprenyl diphosphate and a hydrogen ion through a 1,4-dihydroxy-2-naphthoate octaprenyltransferase resulting in a release of a carbon dioxide, a pyrophosphate and a demethylmenaquinol-8. This compound then interacts with SAM through a bifunctional 2-octaprenyl-6-methoxy-1,4-benzoquinone methylase and S-adenosylmethionine:2-DMK methyltransferase resulting in a hydrogen ion, a s-adenosyl-L-homocysteine and a menaquinol.